Cysteine and methionine metabolism in Ruminococcus sp. UNK.MGS-30 (metagenomic species pangenome msp_0325)
Subsystem of Gut microbiome atlas model msp_0325, a genome-scale metabolic model of Ruminococcus sp. UNK.MGS-30 (metagenomic species pangenome msp_0325). It holds 24 reactions.
The model file names no subsystems; reactions are grouped by the subsystem or pathway that their identifiers have in BiGG, VMH, KEGG or MetaCyc, so a group may be only a fragment of its pathway.

1. serine O-acetyltransferase, EC 2.3.1.30
   Acetyl-CoA + L-Serine → CoA + O-Acetyl-L-serine  (cytosol)

2. O3-Acetyl-L-serine acetate-lyase (adding hydrogen sulfide), EC 2.5.1.47, 2.5.1.65, 4.2.99.8
   H2S + O-Acetyl-L-serine → Acetate + H+ + L-Cysteine  (cytosol)

3. O-Acetyl-L-homoserine succinate-lyase (adding cysteine), EC 2.5.1.49, 4.2.99.9
   L-Cysteine + O-Acetyl-L-homoserine ⇌ Acetate + Cystathionine  (cytosol)

4. L-Cysteine L-homocysteine-lyase (deaminating), EC 4.1.99.1, 4.4.1.1, 4.4.1.8
   H2O + L-Cysteine → NH3 + Pyruvate + H2S  (cytosol)

5. L-Cystine Lysteine-lyase (deaminating), EC 4.4.1.1, 4.4.1.8
   H2O + L-Cystine ⇌ NH3 + Pyruvate + Thiocysteine  (cytosol)

6. O-Acetyl-L-homoserine acetate-lyase (adding methanethiol), EC 2.5.1.49, 4.2.99.8, 4.2.99.10
   H2S + O-Acetyl-L-homoserine → Acetate + H+ + Homocysteine  (cytosol)

7. S-Adenosyl-L-homocysteine hydrolase, EC 3.3.1.1
   Adenosine + Homocysteine → H2O + S-Adenosyl-homocysteine  (cytosol)

8. S-Adenosyl-L-homocysteine homocysteinylribohydrolase, EC 3.2.2.9
   H2O + S-Adenosyl-homocysteine ⇌ Adenine + S-Ribosylhomocysteine  (cytosol)

9. Methylthioadenosine methylthioribohydrolase, EC 3.2.2.16, 3.2.2.9
   H2O + 5-Methylthioadenosine ⇌ Adenine + 5-Methylthio-D-ribose  (cytosol)

10. ATP:S5-methyl-5-thio-D-ribose 1-phosphotransferase, EC 2.7.1.100
   ATP + 5-Methylthio-D-ribose → ADP + methylthioribose-1-phosphate  (cytosol)

11. 5-Methyltetrahydrofolate:L-homocysteine S-methyltransferase, EC 2.1.1.13, 2.1.1.14
   5-Methyltetrahydrofolate + Homocysteine → L-Methionine + Tetrahydrofolate  (cytosol)

12. ATP:L-methione S-adenosyltransferase, EC 2.5.1.6
   H2O + ATP + L-Methionine ⇌ Phosphate + PPi + S-Adenosyl-L-methionine  (cytosol)

13. S-Adenosyl-L-methionine carboxy-lyase, EC 4.1.1.50
   S-Adenosyl-L-methionine + H+ → CO2 + S-Adenosylmethioninamine  (cytosol)

14. S-Adenosylmethioninamine:putrescine 3-aminopropyltransferase, EC 2.5.1.16
   Putrescine + S-Adenosylmethioninamine → H+ + 5-Methylthioadenosine + Spermidine  (cytosol)

15. S-Adenosylmethioninamine:putrescine 3-aminopropyltransferase, EC 2.5.1.16, 2.5.1.22
   Spermidine + S-Adenosylmethioninamine → H+ + 5-Methylthioadenosine + Spermine  (cytosol)

16. S-Adenosyl-L-methionine:DNA (cytosine-5-)-methyltransferase, EC 2.1.1.37
   S-Adenosyl-L-methionine + DNA cytosine → S-Adenosyl-homocysteine + H+ + DNA 5-methylcytosine  (cytosol)

17. L-Methionine methanethiol-lyase (deaminating), EC 4.4.1.11
   H2O + L-Methionine ⇌ NH3 + 2-Oxobutyrate + MTTL  (cytosol)

18. 5-Methyltetrahydropteroyltri-L-glutamate:L-homocysteine, EC 2.1.1.14
   5-Methyltetrahydropteroyltri-L-glutamate + Homocysteine → L-Methionine + Tetrahydropteroyltri-L-glutamate  (cytosol)

19. O-Succinyl-L-homoserine succinate-lyase (adding cysteine), EC 2.5.1.48, 4.2.99.9, 2.5.1.-
   H2S + O-Succinyl-L-homoserine → Succinate + H+ + Homocysteine  (cytosol)

20. Acetyl-CoA:L-homoserine O-acetyltransferase, EC 2.3.1.31
   Acetyl-CoA + L-Homoserine → CoA + O-Acetyl-L-homoserine  (cytosol)

21. O-Acetyl-L-homoserine acetate-lyase (adding methanethiol), EC 2.5.1.49
   H2S2O3 + O-Acetyl-L-homoserine + trdrd → Acetate + Sulfite + Homocysteine + trdox  (cytosol)

22. Succinyl-CoA:L-homoserine O-succinyltransferase, EC 2.3.1.46
   Succinyl-CoA + L-Homoserine → CoA + O-Succinyl-L-homoserine  (cytosol)

23. O-Succinyl-L-homoserine succinate-lyase (adding cysteine), EC 2.5.1.48, 4.2.99.9
   H2O + O-Succinyl-L-homoserine → NH3 + Succinate + H+ + 2-Oxobutyrate  (cytosol)

24. 3-Mercaptolactate:NAD+ oxidoreductase, EC 1.1.1.27
   NADH + H+ + Mercaptopyruvate → NAD + 3-Mercaptolactate  (cytosol)